2047.689 (emmamglass/Bacterial_Pathogens_GENRE_Database), a genome-scale metabolic model of Rothia dentocariosa: subsystems with one or two reactions
The model file names no subsystems; reactions are grouped by the subsystem or pathway that their identifiers have in BiGG, VMH, KEGG or MetaCyc, so a group may be only a fragment of its pathway.
The model names genes by KEGG entries, such as mac:MA_1652. These are probably homologs, not this organism's own genes.

pyruvate fermentation to acetate and lactate I
1. Pyruvate Dehydrogenase (rxn30418_c), EC 1.2.1.-, 1.2.1.M10, 1.2.4.1
   CoA + Pyruvate + NAD <-> CO2 + Acetyl-CoA + NADH  (cytosol)
   Genes: mac:MA_1652 or raj:RA11412_0193 or rdn:HMPREF0733_10625 or rdn:HMPREF0733_10605 or rdn:HMPREF0733_12159 or rdn:HMPREF0733_10005 or tte:TTE1674 or rdn:HMPREF0733_10623 or cthm:CFE_2278 or rdn:HMPREF0733_10604 or rdn:HMPREF0733_10603

superpathway of cytosolic glycolysis (plants), pyruvate dehydrogenase and TCA cycle
1. 2-Oxoglutarate dehydrogenase complex (rxn17745_c), EC 1.2.1.M9, 1.2.4.2, 1.8.1.4
   2-Oxoglutarate + NAD + CoA <-> Succinyl-CoA + NADH + CO2  (cytosol)
   Genes: mac:MA_1652 or rdn:HMPREF0733_10027 or rdn:HMPREF0733_10006 or rdn:HMPREF0733_10005 or tte:TTE1674 or cthm:CFE_2278

cyanate degradation
1. Carbonic acid hydro-lyase (rxn37640_c), EC 4.2.1.1
   H2CO3 + H+ <-> H2O + CO2  (cytosol)
   Genes: scn:Solca_1877 or rdn:HMPREF0733_11391

glycerol degradation V
1. Phosphoenolpyruvate:glycerone phosphotransferase (rxn00745_c), EC 2.7.1.121
   Phosphoenolpyruvate + Glycerone -> Glycerone-phosphate + Pyruvate  (cytosol)
   Genes: amq:AMETH_1389 or six:BSY16_5148

Styrene degradation
1. Acrylamidase (rxn38278_c), EC 3.5.1.4
   Acrylamide + H2O -> Acrylate + NH3  (cytosol)
   Genes: lagg:B0E33_10030 or fbt:D770_25305
2. 2-Hydroxy-6-oxoocta-2,4,7-trienoate formylhydrolase (rxn03663_c), EC 3.7.1.9
   2-Hydroxy-6-oxoocta-2,4,7-trienoate + H2O -> Oxopent-4-enoate + H+ + Acrylate  (cytosol)
   Genes: hali:BV210_08275

Phenylpropanoid biosynthesis
1. S-Adenosyl-L-Methionine:Caffeoyl-Coa 3-O-Methyltransferase (rxn33703_c), EC 2.1.1.104
   5-Hydroxyferuloyl-CoA + S-Adenosyl-L-methionine <-> Sinapoyl-CoA + S-Adenosyl-homocysteine + H+  (cytosol)
   Genes: afw:Anae109_0058 or nin:NADRNF5_1326 or kit:CFP65_2063

Biosynthesis of siderophore group nonribosomal peptides
1. Isochorismate pyruvate-hydrolase (rxn02177_c), EC 3.3.2.1
   Isochorismate + H2O <-> 2,3-Dihydroxy-2,3-dihydrobenzoate + Pyruvate  (cytosol)
   Genes: psuu:Psuf_021160 or rdn:HMPREF0733_10559
2. (2S,3S)-2,3-dihydro-2,3-dihydroxybenzoate:NAD+ oxidoreductase (rxn38076_c), EC 1.3.1.28
   NAD + 2,3-Dihydroxy-2,3-dihydrobenzoate -> 2,3-Dihydroxybenzoate + NADH + H+  (cytosol)
   Genes: rdn:HMPREF0733_10558

Synthesis and degradation of ketone bodies
1. Hydroxymethylglutaryl Coa Synthase, Mitochondrial (rxn30395_c), EC 2.3.3.10, 4.1.3.5
   Acetoacetyl-CoA + H2O + Acetyl-CoA -> HMG-CoA + CoA + H+  (cytosol)
   Genes: mhk:DFR87_10450

molybdenum cofactor biosynthesis
1. Adenylyl-Molybdopterin:Molybdate Molybdate Transferase (Amp-Forming) (rxn16583_c), EC 2.10.1.1
   Molybdate + 5'-O-{[({[(5aR,8R,9aR)-2-amino-4-oxo-6-sulfanyl-7-sulfido-3,5,5a,8,9a,10-hexahydro-4H-pyrano[3,2-g]pteridin-8-yl]methoxy}phosphinato)oxy]phosphinato}adenosine + H+ <-> Mo-molybdopterin + H2O + AMP  (cytosol)
   Genes: rdn:HMPREF0733_10329 or rdn:HMPREF0733_10335 or iva:Isova_2221 or aai:AARI_04680 or git:C6V83_08510

Insect hormone biosynthesis
1. rxn11532 (rxn11532_c)
   Farnesal <-> Farnesoic acid  (cytosol)
   Genes: sld:T261_0279 or rdn:HMPREF0733_11439

Ascorbate and aldarate metabolism
1. D-Glucuronolactone:NAD+ oxidoreductase (rxn02122_c), EC 1.2.1.3
   Glucurone + 2 H2O + NAD <-> D-Glucarate + NADH + 3 H+  (cytosol)
   Genes: sld:T261_0279 or rdn:HMPREF0733_11439
2. L-ascorbate 6-phosphate lactonase (rxn07492_c), EC 3.1.1.-
   L-Ascorbate 6-phosphate + H2O <-> 3-keto-L-gulonate-6-phosphate  (cytosol)
   Genes: chit:FW415_18370

Taurine and hypotaurine metabolism
1. Acetyl-Coa:Phosphate Acetyltransferase (rxn34298_c), EC 2.3.1.8
   Phosphate + Acetyl-CoA <-> Acetylphosphate + CoA  (cytosol)
   Genes: rdn:HMPREF0733_10759
2. Acetate Kinase (Ec:2.7.2.1) (rxn34299_c), EC 2.7.2.15
   ATP + Acetate <-> ADP + Acetylphosphate  (cytosol)
   Genes: rdn:HMPREF0733_10746

Ether lipid metabolism
1. R07385 (rxn33140_c), EC 3.1.4.4
   Plasmenylethanolamine + H2O <-> Aminoethanol + 2-Acyl-1-(1-alkenyl)-sn-glycero-3-phosphate + H+  (cytosol)
   Genes: fsi:Flexsi_0525

enterobacterial common antigen biosynthesis
1. Udp-N-Acetyl-D-Glucosamine:Undecaprenyl-Phosphate N-Acetyl-D-Glucosamine Phosphotransferase (rxn08040_c), EC 2.7.8.33
   UDP-N-acetylglucosamine + Undecaprenylphosphate <-> Undecaprenyl diphospho N-acetyl-glucosamine + UMP  (cytosol)
   Genes: gur:Gura_3046 or kii:KocCE7_04855

Biosynthesis of unsaturated fatty acids
1. rxn07573 (rxn07573_c), EC 1.1.1.-
   3-Oxostearoyl-CoA + NADPH + H+ <-> 3-Hydroxystearoyl-CoA + NADP  (cytosol)
   Genes: pmw:B2K_06630 or brw:GOP56_10450 or rdn:HMPREF0733_11907 or rdn:HMPREF0733_11908 or rdn:HMPREF0733_10610

Carotenoid biosynthesis
1. Zeaxanthin Glucosyltransferase (rxn37127_c), EC 2.4.1.276
   Zeaxanthin + 2 UDP-glucose <-> Zeaxanthin diglucoside + 2 UDP  (cytosol)
   Genes: mym:A176_006422

superpathway of seleno-compound metabolism
1. O3-Acetyl-L-serine acetate-lyase (adding hydrogen sulfide) (rxn35480_c), EC 2.5.1.47
   O-Acetyl-L-serine + Selenide <-> Selenocysteine + Acetate  (cytosol)
   Genes: rdn:HMPREF0733_12156

Puromycin biosynthesis
1. rxn03942 (rxn03942_c), EC 2.3.-.-
   N6,N6,O-Trimethylpuromycin-5'-phosphate + Acetyl-CoA -> N-Acetyl-N6,N6,O-tridemethylpuromycin-5'-phosphate + CoA + H+  (cytosol)
   Genes: ag:AAA64928

Lipopolysaccharide biosynthesis
1. LpxC deacetylase (rxn31098_c), EC 3.5.1.108
   UDP-3-O-(beta-hydroxymyristoyl)-N-acetylglucosamine + H2O <-> UDP-3-O-(beta-hydroxymyristoyl)-D-glucosamine + Acetate  (cytosol)
   Genes: ote:Oter_4016
2. Udp-2,3-Bis(3-Hydroxytetradecanoyl)Glucosamine:2,3-Bis-(3-Hydroxytetradecanoyl)-Alpha-D-Glucosaminyl-1-Phosphate 2,3-Bis(3-Hydroxytetradecanoyl)-Glucosaminyltransferase (rxn03159_c), EC 2.4.1.182
   UDP-2,3-bis(3-hydroxytetradecanoyl)glucosamine + Lipid X <-> Lipid A disaccharide + UDP  (cytosol)
   Genes: bacc:BRDCF_p905

Butirosin and neomycin biosynthesis
1. FMNH2:NAD+ oxidoreductase (rxn03974_c), EC 1.5.1.-, 1.5.1.29, 1.5.1.39
   NAD + FMNH2 <-> NADH + FMN + H+  (cytosol)
   Genes: srw:TUE45_01562 or ag:BAE07058
2. FMN reductase (rxn13939_c), EC 1.5.1.-, 1.5.1.29, 1.5.1.38
   NADPH + FMN + H+ <-> NADP + FMNH2  (cytosol)
   Genes: ag:BAE07058

C5-Branched dibasic acid metabolism
1. Itaconate--CoA ligase (ADP-forming) (rxn30152_c), EC 6.2.1.5
   Itaconate + ATP + CoA <-> Itaconyl-CoA + ADP + Phosphate  (cytosol)
   Genes: rdn:HMPREF0733_10536 or rdn:HMPREF0733_10537

N-Glycan biosynthesis
1. GDPmannose:dolichyl-phosphate O-beta-D-mannosyltransferase (rxn05918_c), EC 2.4.1.83
   Dolichyl phosphate + H+ + GDP-mannose <-> Dolichyl phosphate D-mannose + GDP  (cytosol)
   Genes: fnu:FN1094 or pser:ABRG53_0439 or roa:Pd630_LPD04914 or rdn:HMPREF0733_11942 or mich:FJK98_17870

Biosynthesis of ansamycins
1. R09854 (rxn16695_c)
   N-desmethyl-4,5-desepoxy-maytansinol + Isobutyryl-CoA <-> N-demethyl--4,5-desepoxy-ansamitocin P-3 + CoA  (cytosol)
   Genes: apre:CNX65_16235 or ami:Amir_3191
2. 1-deoxy-1-imino-D-erythrose 4-phosphate synthase (rxn38499_c), EC 2.2.1.1
   Aminofructose 6-phosphate + ribose-5-phosphate <-> Iminoerythrose 4-phosphate + Sedoheptulose7-phosphate  (cytosol)
   Genes: rdn:HMPREF0733_11886

Zeatin biosynthesis
1. delta2-isopentenyl-diphosphate:tRNA isopentenyltransferase (rxn14073_c), EC 2.5.1.75
   tRNA + DMAPP <-> tRNA containing 6-isopentenyladenosine + PPi  (cytosol)
   Genes: rdn:HMPREF0733_11584

Xylene degradation
1. 2-Hydroxy-5-methyl-cis,cis-muconic-semialdehyde formylhydrolase (rxn04096_c), EC 3.7.1.9
   2-Hydroxy-5-methyl-cis,cis-muconic semialdehyde + H2O -> 2-Hydroxy-cis-hex-2,4-dienoate + Formate + H+  (cytosol)
   Genes: hali:BV210_08275

D-Alanine metabolism
1. ALAR (rxn38030_c), EC 5.1.1.1
   L-Alanine <-> D-Alanine  (cytosol)
   Genes: rdn:HMPREF0733_10256 or krh:KRH_06630
2. ALAALAr (rxn38070_c), EC 6.3.2.4
   ATP + 2 D-Alanine -> Ala-Ala + ADP + Phosphate + H+  (cytosol)
   Genes: psl:Psta_3376 or rdn:HMPREF0733_12141 or mpy:Mpsy_1404

unsaturated, even numbered fatty acid beta-oxidation
1. Atech2 (rxn32636_c), EC 4.2.1.119, 4.2.1.17, 4.2.1.55
   3-Hydroxybutanoyl-CoA <-> H2O + Crotonyl-CoA  (cytosol)
   Genes: dex:HWD60_13890

trehalose degradation I (low osmolarity)
1. R06113 (rxn15074_c), EC 3.2.1.122, 3.2.1.93
   H2O + Trehalose 6-phosphate <-> beta-D-Glucose + beta-D-Glucose 6-phosphate  (cytosol)
   Genes: rdn:HMPREF0733_11187 or elp:P12B_c3817

Naphthalene degradation
1. Alcohol:Nad+ Oxidoreductase (rxn31891_c), EC 1.1.1.1
   (2-Naphthyl)methanol + NAD <-> 2-Naphthaldehyde + NADH + H+  (cytosol)
   Genes: efq:DR75_2149 or ret:RHE_CH00460 or blo:BL1090 or rdn:HMPREF0733_11029 or lfu:HR49_11570 or std:SPPN_10495
2. 1-Hydroxymethylnaphthalene:Nad+ Oxidoreductase (rxn04726_c), EC 1.1.1.1
   1-Naphthalenemethanol + NAD <-> 1-Naphthaldehyde + NADH + H+  (cytosol)
   Genes: efq:DR75_2149 or ret:RHE_CH00460 or blo:BL1090 or rdn:HMPREF0733_11029 or lfu:HR49_11570 or std:SPPN_10495

Retinol metabolism
1. Retinol Dehydrogenase (rxn32074_c), EC 1.1.1.1, 1.1.1.105
   Retinol + NAD <-> Retinal + NADH + H+  (cytosol)
   Genes: efq:DR75_2149 or ret:RHE_CH00460 or blo:BL1090 or rdn:HMPREF0733_11029 or lfu:HR49_11570 or std:SPPN_10495

Carbon fixation in photosynthetic organisms
1. Transketolase, Putative (rxn31366_c), EC 2.2.1.1
   D-fructose-6-phosphate + Glyceraldehyde3-phosphate <-> D-Xylulose5-phosphate + D-Erythrose4-phosphate  (cytosol)
   Genes: rdn:HMPREF0733_11886
2. Sedoheptulose 1,7-Bisphosphate D-Glyceraldehyde-3-Phosphate-Lyase (rxn31868_c), EC 4.1.2.-, 4.1.2.13
   Glycerone-phosphate + D-Erythrose4-phosphate <-> Sedoheptulose 1,7-bisphosphate  (cytosol)
   Genes: rdn:HMPREF0733_10798

Fluorobenzoate degradation
1. 5-fluoromuconolactone lactonohydrolase (rxn07908_c), EC 3.1.1.45
   5-Fluoromuconolactone + H2O <-> F- + 2 H+ + Maleylacetate  (cytosol)
   Genes: llu:AKJ09_01258
2. 4-fluoromuconolactone lactonohydrolase (rxn07909_c), EC 3.1.1.45
   4-Fluoromuconolactone + H2O <-> 2 H+ + F- + Maleylacetate  (cytosol)
   Genes: llu:AKJ09_01258

Toluene degradation
1. Dienelactone Hydrolase (rxn16084_c), EC 3.1.1.45
   2-Chloro-5-methyl-cis-dienelactone + H2O <-> 2-Chloro-5-methylmaleylacetate + H+  (cytosol)
   Genes: llu:AKJ09_01258
2. Dienelactone Hydrolase (rxn16082_c), EC 3.1.1.45
   3-Chloro-2-methylmaleylacetate + H+ -> 3-Chloro-2-methyldienelactone + H2O  (cytosol)
   Genes: llu:AKJ09_01258

Arachidonic acid metabolism
1. Glutathione: 15-HPETE oxidoreductase (rxn04841_c), EC 1.11.1.9
   15(S)-HPETE + 2 GSH -> 15(S)-HETE + H2O + Oxidized glutathione  (cytosol)
   Genes: gaa:HX109_13790
2. Glutathione: 5-HPETE oxidoreductase (rxn04840_c), EC 1.11.1.9
   5(S)-HPETE + 2 GSH -> 5-HETE + H2O + Oxidized glutathione  (cytosol)
   Genes: gaa:HX109_13790

Caprolactam degradation
1. N-cyclohexylformamide hydro-lyase (rxn04023_c), EC 4.2.1.103
   N-Cyclohexylformamide + H+ <-> Cyclohexyl isocyanide + H2O  (cytosol)
   Genes: cfi:Celf_2196 or strp:F750_6207

Carbon fixation pathways in prokaryotes
1. Propanoyl-Coa:Nadp+ 2-Oxidoreductase, Nucleus (rxn35427_c), EC 1.3.1.-, 1.3.1.84
   NADP + Propionyl-CoA <-> NADPH + H+ + Acrylyl-CoA  (cytosol)
   Genes: pses:PSCI_5565

beta-alanine biosynthesis II
1. Propionate--Coa Ligase (rxn28089_c), EC 6.2.1.1, 6.2.1.17
   ATP + CoA + Propionate -> PPi + AMP + H+ + Propionyl-CoA  (cytosol)
   Genes: rdn:HMPREF0733_11149

methanol oxidation to carbon dioxide
1. S-(Hydroxymethyl)Mycothiol:Nad+ Oxidoreductase (rxn15991_c), EC 1.1.1.306
   (1S,2R,3R,4S,5S,6R)-2,3,4,5,6-pentahydroxycyclohexyl 2-{[N-acetyl-S-(hydroxymethyl)-L-cysteinyl]amino}-2-deoxy-alpha-D-glucopyranoside + NAD <-> S-Formylmycothiol + NADH + H+  (cytosol)
   Genes: bfa:Bfae_21860 or rdn:HMPREF0733_12209

Lipoic acid metabolism
1. lipoyl-[acp]:protein N6-lipoyltransferase (rxn07583_c), EC 2.3.1.181
   Apoprotein + Lipoyl-ACP <-> H+ + ACP + Protein N6-(lipoyl)lysine  (cytosol)
   Genes: rdn:HMPREF0733_10009
2. octanoyl-[acp]:protein N6-octanoyltransferase (rxn07580_c), EC 2.3.1.181
   Apoprotein + Octanoyl-ACP <-> Protein N6-(octanoyl)lysine + H+ + ACP  (cytosol)
   Genes: rdn:HMPREF0733_10009

Tetracycline biosynthesis
1. R09197 (rxn16059_c)
   4-Dedimethyl-6-dehydro-anhydrotetracycline -> 4-Dedimethylamino-4-oxo-anhydrotetracycline  (cytosol)
   Genes: ag:AAZ78340

reactive oxygen species degradation
1. rxn48170_c, EC 1.11.1.9
   2 H2O -> H2O2 + 2 GSH  (cytosol)

lovastatin biosynthesis
1. Acyl-Coa:Malonyl-Coa C-Acyltransferase (Decarboxylating, Oxoacyl- And Enoyl-Reducing, Thioester-Hydrolysing) (rxn07217_c), EC 2.3.1.161
   11 NADPH + S-Adenosyl-L-methionine + Acetyl-CoA + 18 H+ + 8 Malonyl-CoA -> 6 H2O + 11 NADP + 9 CoA + 8 CO2 + S-Adenosyl-homocysteine + Dihydromonacolin L  (cytosol)

superpathway of indole-3-acetate conjugate biosynthesis
1. rxn46381_c
   ATP + L-Leucine + Indoleacetate -> PPi + AMP + H+  (cytosol)

superpathway of coenzyme A biosynthesis III (mammals)
1. type III pantothenate kinase (rxn42076_c), EC 2.7.1.33
   ADP + H+ -> ATP + PAN  (cytosol)

Inositol phosphate metabolism
1. CDPdiacylglycerol:myo-inositol 3-phosphatidyltransferase (rxn06046_c), EC 2.7.8.11
   L-Inositol + CDP-diacylglycerol <-> 1-Phosphatidyl-myo-inositol + CMP + H+  (cytosol)
2. 1-Phosphatidyl-D-myo-inositol inositolphosphohydrolase (rxn06362_c), EC 3.1.4.3, 4.6.1.13
   H2O + 1-Phosphatidyl-myo-inositol <-> H+ + Inositol 1-phosphate + 1,2-Diacyl-sn-glycerol  (cytosol)

adenosylcobalamin biosynthesis I (anaerobic)
1. rxn41859_c, EC 4.99.1.3
   Co2+ + Sirohydrochlorin <-> 2 H+  (cytosol)

hydrogen production I
1. bifurcating [FeFe] hydrogenase (rxn22535_c), EC 1.12.1.4
   2 Oxidized-ferredoxins + NAD + 2 H2 <-> 2 Reduced-ferredoxins + NADH + 3 H+  (cytosol)

iron reduction and absorption
1. RXN-9458.ce (rxn25583_c)
   2 Fe2+ [extracellular] <-> 2 Fe2+ [cytosol]